Glutathione metabolism in Alistipes indistinctus
Subsystem of 626932.184 (emmamglass/ProbioticsAndWomensHealth), a genome-scale metabolic model of Alistipes indistinctus. It holds 4 reactions and 9 genes.
The model file names no subsystems; reactions are grouped by the subsystem or pathway that their identifiers have in BiGG, VMH, KEGG or MetaCyc, so a group may be only a fragment of its pathway.
Identifiers like llm:llmg_2331 are KEGG genes, often of other species, which seem to stand in for this genome's matching genes.

- Oxidized glutathione + NADPH + H+ <-> NADP + 2 GSH in the cytosol. Glutathione Reductase (Nadph) (EC 1.6.4.2, 1.8.1.7), encoded by llm:llmg_2331.
- R-S-Cysteinylglycine + H2O <-> Glycine + R-S-Alanine in the cytosol. Cytosol Aminopeptidase (EC 3.4.11.1, 3.4.11.2, 3.4.11.23), encoded by nco:AAW31_09975 or nit:NAL212_2064 or ash:AL1_28250 or asx:CDL62_03600 or ald:GFH31_05465 or pgn:PGN_0250 or pdi:BDI_0965.
- Cys-Gly + H2O <-> L-Cysteine + Glycine in the cytosol. L-cysteinylglycine dipeptidase (EC 3.4.11.1, 3.4.11.2, 3.4.11.23), encoded by nco:AAW31_09975 or nit:NAL212_2064 or ash:AL1_28250 or asx:CDL62_03600 or ald:GFH31_05465 or pgn:PGN_0250 or pdi:BDI_0965.
- NADP + Isocitrate -> NADPH + CO2 + 2-Oxoglutarate in the cytosol. Isocitrate Dehydrogenase (Nadp+) (EC 1.1.1.42), encoded by parc:CI960_09090.

Genes: llm:llmg_2331, nco:AAW31_09975, nit:NAL212_2064, ash:AL1_28250, asx:CDL62_03600, ald:GFH31_05465, pgn:PGN_0250, pdi:BDI_0965, parc:CI960_09090